Reactions with no subsystem in Methanococcus maripaludis (strain C5 / ATCC BAA-1333) (part 2 of 3)
Subsystem of Path2Models BMID000000140732, a genome-scale metabolic model of Methanococcus maripaludis (strain C5 / ATCC BAA-1333). It holds 334 reactions and 285 genes.

- 2 H(+) + 7,8-H2pterin-6-yl-methyl-4-(β-D-ribofuranosyl)aminobenzene 5'-phosphate ⇌ 7,8-H2pterin-6-ylmethyl-l-(4-aminophenyl)-1-deoxy-D-ribitol 5'-phosphate in the intracellular. MNXR20786_i, no gene assigned.
- 7,8-H2pterin-6-ylmethyl-l-(4-aminophenyl)-1-deoxy-D-ribitol 5'-phosphate + H2O ⇌ 7,8-H2pterin-6-ylmethyl-l-(4-aminophenyl)-1-deoxy-D-ribitol + phosphate in the intracellular. MNXR20787_i, no gene assigned.
- 7,8-H2pterin-6-ylmethyl-l-(4-aminophenyl)-1-deoxy-D-ribitol + 5-phosphoribosyl diphosphate ⇌ 7,8-H2pterin-6-ylmethyl-l-(4-aminophenyl)-1-deoxy-5-[1-α -D- ribofuranosyl 5-phosphate]-D-ribitol + diphosphate(3-) in the intracellular. MNXR62123_i (EC 2.4.2.-), no gene assigned.
- diphosphate(3-) + RNA ⇌ RNA + ribonucleoside triphosphate in the intracellular. MNXR14612_i (EC 2.7.7.48, 2.7.7.6), encoded by MetaCyc_GJ2R_271_MONOMER or MetaCyc_GJ2R_154_MONOMER or MetaCyc_GJ2R_219_MONOMER or MetaCyc_GJ2R_220_MONOMER or MetaCyc_GJ2R_221_MONOMER or MetaCyc_GJ2R_222_MONOMER or MetaCyc_GJ2R_223_MONOMER or MetaCyc_GJ2R_273_MONOMER or MetaCyc_GJ2R_277_MONOMER or MetaCyc_GJ2R_1211_MONOMER or MetaCyc_GJ2R_1212_MONOMER or MetaCyc_GJ2R_1432_MONOMER or MetaCyc_GJ2R_1445_MONOMER or MetaCyc_GJ2R_1613_MONOMER.
- H(+) + ATP + ribonucleoside diphosphate ⇌ ribonucleoside triphosphate + ADP in the intracellular. ATP:nucleoside-diphosphate phosphotransferase (EC 2.7.4.6), encoded by MetaCyc_GJ2R_1410_MONOMER. KEGG R00331.
- H2O + GTP ⇌ H(+) + diphosphate(3-) + 7,8-dihydro-D-neopterin 2',3'-cyclic phosphate(1-) + formate in the intracellular. MNXR20824_i (EC 3.5.4.n2), encoded by MetaCyc_GJ2R_1677_MONOMER.
- H2O + 7,8-dihydro-D-neopterin 2',3'-cyclic phosphate(1-) ⇌ H(+) + 7,8-dihydroneopterin 2'-phosphate in the intracellular. MNXR22084_i, encoded by MetaCyc_GJ2R_1463_MONOMER.
- phosphate + 7,8-dihydroneopterin ⇌ 7,8-dihydroneopterin 2'-phosphate + H2O in the intracellular. MNXR22085_i (EC 3.6.1.-), no gene assigned.
- H2O + 7,8-dihydro-D-neopterin 2',3'-cyclic phosphate(1-) ⇌ H(+) + 7,8-dihydroneopterin 3'-phosphate(2-) in the intracellular. MNXR1579_i, encoded by MetaCyc_GJ2R_1463_MONOMER.
- H2O + GTP ⇌ H(+) + formate + 7,8-dihydroneopterin 3'-triphosphate(4-) in the intracellular. GTP 7,8-8,9-dihydrolase (EC 3.5.4.16), encoded by MetaCyc_GJ2R_1677_MONOMER. KEGG R00424.
- H(+) + N(2)-formyl-N(1)-(5-phospho-D-ribosyl)glycinamide(2-) + ADP + phosphate ⇌ ATP + formate + N(1)-(5-phospho-D-ribosyl)glycinamide(1-) in the intracellular. glycinamide ribonucleotide transformylase (EC 2.1.2.-), encoded by MetaCyc_GJ2R_1576_MONOMER. KEGG R06974.
- H(+) + 2 phosphate ⇌ diphosphate(3-) + H2O in the intracellular. diphosphate phosphohydrolase (EC 3.6.1.1), encoded by MetaCyc_GJ2R_1483_MONOMER. KEGG R00004.
- H(+) + MoO2-molybdopterin cofactor + GTP ⇌ diphosphate(3-) + Mo(VI)-molybdopterin guanine dinucleotide in the intracellular. MNXR63860_i (EC 2.7.7.77), encoded by MetaCyc_GJ2R_1048_MONOMER.
- ATP + a tRNA precursor + 2 CTP(3-) ⇌ 3 diphosphate(3-) + a tRNA containing a 3' CCA end in the intracellular. MNXR24844_i (EC 2.7.7.72), encoded by MetaCyc_GJ2R_769_MONOMER.
- selenophosphate + O-phospho-L-seryl-tRNA(Sec) ⇌ diphosphate(3-) + H2O + L-selenocysteinyl-tRNA(Sec) in the intracellular. MNXR62135_i (EC 2.9.1.2), encoded by MetaCyc_GJ2R_1025_MONOMER.
- diphosphate(3-) + CMP-N-acyl-beta-neuraminate ⇌ N-acylneuraminate + CTP(3-) in the intracellular. CTP:N-acylneuraminate cytidylyltransferase (EC 2.7.7.43), encoded by MetaCyc_GJ2R_518_MONOMER. KEGG R02599.
- diphosphate(3-) + Cyclic-Phosphate-Terminated-RNAs + AMP ⇌ 3-Prime-Phosphate-Terminated-RNAs + ATP in the intracellular. MNXR20777_i (EC 6.5.1.4), encoded by MetaCyc_GJ2R_970_MONOMER.
- diphosphate(3-) + AMP + deoxyribonucleotide ⇌ deoxyribonucleotide + ATP + (deoxynucleotides)(m) in the intracellular. MNXR61937_i (EC 6.5.1.1), encoded by MetaCyc_GJ2R_806_MONOMER.
- H(+) + ATP + molybdopterin(3-) ⇌ diphosphate(3-) + adenylyl-molybdopterin in the intracellular. MNXR63502_i (EC 2.7.7.75), no gene assigned.
- H(+) + molybdic acid + adenylyl-molybdopterin ⇌ 3 H(+) + AMP + H2O + MoO2-molybdopterin cofactor in the intracellular. adenylyl-molybdopterin:molybdate molybdate transferase (AMP-forming) (EC 2.10.1.1), encoded by MetaCyc_GJ2R_1076_MONOMER. KEGG R09735.
- diphosphate(3-) + precursor Z ⇌ GTP in the intracellular. MNXR9544_i (EC 4.1.99.18), encoded by MetaCyc_GJ2R_1050_MONOMER.
- 2 H(+) + 2-Methyl-4-amino-5-hydroxymethylpyrimidine diphosphate + 2-(2-carboxy-4-methylthiazol-5-yl)ethyl phosphate ⇌ diphosphate(3-) + CO(2) + thiamine(1+) monophosphate(2-) in the intracellular. MNXR62640_i (EC 2.5.1.3), encoded by MetaCyc_GJ2R_457_MONOMER.
- 2 H(+) + S-adenosyl-L-methionine + cobalt-precorrin-7 ⇌ CO(2) + S-adenosyl-L-homocysteine + cobalt-precorrin-8x in the intracellular. MNXR9219_i (EC 2.1.1.196), encoded by MetaCyc_GJ2R_375_MONOMER.
- cobalt-precorrin-8x ⇌ cobyrinate in the intracellular. MNXR37818_i, encoded by MetaCyc_GJ2R_1363_MONOMER.
- H(+) + S-adenosyl-L-homocysteine + cobalt-precorrin-7 ⇌ S-adenosyl-L-methionine + cobalt-precorrin-6B in the intracellular. MNXR17541_i (EC 2.1.1.-), encoded by MetaCyc_GJ2R_375_MONOMER.
- H(+) + cobalt-precorrin-6A + NADPH ⇌ cobalt-precorrin-6B + NADP(+) in the intracellular. MNXR1262_i, encoded by MetaCyc_GJ2R_1021_MONOMER.
- H(+) + NADPH + acetoacetyl-CoA ⇌ (R)-3-hydroxybutanoyl-CoA(4-) + NADP(+) in the intracellular. MNXR63284_i (EC 1.1.1.36), no gene assigned.
- 2 H(+) + riboflavin + NADPH ⇌ H(+) + reduced riboflavin + NADP(+) in the intracellular. reduced-riboflavin:NADP+ oxidoreductase (EC 1.5.1.30, 1.5.1.41), encoded by MetaCyc_GJ2R_432_MONOMER or MetaCyc_GJ2R_731_MONOMER or MetaCyc_GJ2R_1005_MONOMER or MetaCyc_GJ2R_1153_MONOMER or MetaCyc_GJ2R_1156_MONOMER or MetaCyc_GJ2R_1163_MONOMER. KEGG R05707.
- (4S)-4-hydroxy-2,3,4,5-tetrahydro-(2S)-dipicolinate + NADPH + H(+) ⇌ (S)-2,3,4,5-tetrahydrodipicolinate(2-) + NADP(+) + H2O in the intracellular. RXN-14014, encoded by MetaCyc_GJ2R_743_MONOMER.
- H(+) + NADPH + precorrin-6A ⇌ NADP(+) + precorrin-6B in the intracellular. MNXR32099_i (EC 1.3.1.54), encoded by MetaCyc_GJ2R_1021_MONOMER.
- H(+) + (S)-2-hydroxy-2-ethyl-3-oxobutanoate + NADPH ⇌ (2R,3R)-2,3-dihydroxy-3-methylpentanoate + NADP(+) in the intracellular. MNXR3146_i (EC 1.1.1.86), encoded by MetaCyc_GJ2R_936_MONOMER.
- glycolaldehyde + H(+) + NADPH ⇌ ethylene glycol + NADP(+) in the intracellular. RXN-14023, encoded by MetaCyc_GJ2R_94_MONOMER.
- H(+) + H(+) + apo-4'-lycopenoate + NADPH ⇌ apo-4'-lycopenal + H2O + NADP(+) in the intracellular. MNXR62516_i (EC 1.2.1.-), encoded by MetaCyc_GJ2R_94_MONOMER.
- H2O + aldehyde + NADP(+) ⇌ 2 H(+) + NADPH + fatty acid anion in the intracellular. aldehyde:NADP+ oxidoreductase (EC 1.2.1.4, 1.2.1.5), encoded by MetaCyc_GJ2R_94_MONOMER. KEGG R00634.
- H(+) + oxalatosuccinate(3-) + NADPH ⇌ D-threo-isocitrate(3-) + NADP(+) in the intracellular. MNXR5632_i (EC 1.1.1.-, 1.1.1.42), no gene assigned.
- H2O + cis-aconitate(3-) ⇌ D-threo-isocitrate(3-) in the intracellular. MNXR444_i (EC 4.2.1.3), encoded by MetaCyc_GJ2R_1786_MONOMER.
- citrate ⇌ D-threo-isocitrate(3-) in the intracellular. RXN-14047, encoded by MetaCyc_GJ2R_1786_MONOMER.
- D-threo-isocitrate(3-) + NADP(+) ⇌ CO(2) + 2-oxoglutarate + NADPH in the intracellular. MNXR3069_i (EC 1.1.1.42), no gene assigned.
- 2-oxoglutarate + N-acetyl-L-lysine ⇌ N-acetyl-L-2-aminoadipate semialdehyde + L-glutamate in the intracellular. MNXR37658_i, encoded by MetaCyc_GJ2R_494_MONOMER.
- H(+) + N-acetyl-L-2-aminoadipate 6-phosphate + NADPH ⇌ N-acetyl-L-2-aminoadipate semialdehyde + NADP(+) + phosphate in the intracellular. MNXR22677_i, encoded by MetaCyc_GJ2R_1583_MONOMER.
- H(+) + NADPH + 2,5-diamino-4-hydroxy-6-(5-phosphonatoribosylamino)pyrimidine(3-) ⇌ NADP(+) + 2,5-diamino-6-(5-phospho-D-ribitylamino)pyrimidin-4(3H)-one in the intracellular. MNXR55299_i (EC 1.1.1.302), encoded by MetaCyc_GJ2R_235_MONOMER.
- H(+) + H2O + 2,5-diamino-6-(5-phospho-D-ribitylamino)pyrimidin-4(3H)-one ⇌ 5-amino-6-(5-phospho-D-ribitylamino)uracil + NH4(+) in the intracellular. MNXR55300_i (EC 3.5.4.-), no gene assigned.
- ADP + phosphate + diphthamide in eEF-2 ⇌ diphthine in eEF-2 + NH4(+) + ATP in the intracellular. MNXR37090_i (EC 6.3.1.14), no gene assigned.
- H(+) + H2O + sulfoethylcysteine ⇌ H(+) + NH4(+) + pyruvate + coenzyme M in the intracellular. MNXR1241_i, no gene assigned.
- coenzyme M + Coenzyme B ⇌ CoM-S-S-CoB(4-) in the intracellular. Coenzyme B:coenzyme M:methanophenazine oxidoreductase (EC 1.8.98.1), encoded by hdrB [MmarC5_0432] or hdrB [MmarC5_0540] or hdrC [MmarC5_0433] or hdrC [MmarC5_0539] or MMARC5_RS03310 [MmarC5_0654] or MMARC5_RS08755 [MmarC5_1709]. KEGG R09092.
- methanophenazine + coenzyme M + coenzyme B(3-) ⇌ CoM-S-S-CoB(4-) + dihydromethanophenazine in the intracellular. MNXR8196_i (EC 1.8.98.1), encoded by MetaCyc_GJ2R_667_MONOMER or MetaCyc_GJ2R_443_MONOMER or MetaCyc_GJ2R_444_MONOMER or MetaCyc_GJ2R_551_MONOMER or MetaCyc_GJ2R_552_MONOMER.
- methanophenazine + H2 ⇌ dihydromethanophenazine in the intracellular. hydrogen:2-(2,3-dihydropentaprenyloxy)phenazine oxidoreductase (EC 1.12.2.-, 1.12.98.3), encoded by MetaCyc_GJ2R_663_MONOMER or MetaCyc_GJ2R_664_MONOMER or MetaCyc_GJ2R_665_MONOMER or MetaCyc_GJ2R_1751_MONOMER or MetaCyc_GJ2R_1753_MONOMER or MetaCyc_GJ2R_1754_MONOMER. KEGG R09095.
- methanophenazine + a reduced cofactor F420 ⇌ dihydromethanophenazine + an oxidized factor F420 in the intracellular. MNXR23058_i, encoded by MetaCyc_GJ2R_444_MONOMER.
- 5-methyl-5,6,7,8-tetrahydromethanopterin + an oxidized factor F420 ⇌ a reduced cofactor F420 + 5,10-methylenetetrahydromethanopterin(3-) in the intracellular. MNXR20547_i (EC 1.5.99.11), encoded by MetaCyc_GJ2R_1650_MONOMER.
- H(+) + an oxidized factor F420 + 5,10-methylenetetrahydromethanopterin(3-) ⇌ a reduced cofactor F420 + 5,10-(methanylylidene)tetrahydromethanopterin(2-) in the intracellular. MNXR19297_i (EC 1.5.99.9), encoded by MetaCyc_GJ2R_1320_MONOMER.
- methyl-CoM(1-) + coenzyme B(3-) ⇌ CoM-S-S-CoB(4-) + methane in the intracellular. MNXR3450_i (EC 2.8.4.1), encoded by MetaCyc_GJ2R_20_MONOMER or MetaCyc_GJ2R_17_MONOMER or MetaCyc_GJ2R_18_MONOMER or MetaCyc_GJ2R_21_MONOMER.
- 4 H(+) + H2O + 4 porphobilinogen(1-) ⇌ 4 H(+) + 4 NH4(+) + hydroxymethylbilane in the intracellular. MNXR37222_i (EC 2.5.1.61), encoded by MetaCyc_GJ2R_693_MONOMER.
- H2O + uroporphyrinogen III(8-) ⇌ hydroxymethylbilane in the intracellular. MNXR32575_i (EC 4.2.1.75), encoded by MetaCyc_GJ2R_1259_MONOMER.
- 2 H(+) + carbamoyl phosphate(2-) + 2 ADP + phosphate ⇌ NH4(+) + 2 ATP + bicarbonate in the intracellular. R07641 (EC 6.3.4.16, 6.3.5.5), encoded by MetaCyc_GJ2R_593_MONOMER or MetaCyc_GJ2R_1867_MONOMER. KEGG R07641.
- oxaloacetate + phosphate ⇌ bicarbonate + phosphoenolpyruvate in the intracellular. MNXR6776_i (EC 4.1.1.31), no gene assigned.
- H2O + N-acetyl-alpha-D-mannosamine + phosphoenolpyruvate ⇌ phosphate + N-acetylneuraminate in the intracellular. MNXR62044_i (EC 2.5.1.56), encoded by MetaCyc_GJ2R_517_MONOMER.
- H2O + a [protein]-L-glutamine ⇌ NH4(+) + peptidyl-glutamate in the intracellular. MNXR61902_i (EC 3.5.1.44), encoded by MetaCyc_GJ2R_748_MONOMER.
- S-adenosyl-L-methionine + peptidyl-glutamate ⇌ a protein-L-glutamate--O5-methyl-ester + S-adenosyl-L-homocysteine in the intracellular. MNXR61903_i (EC 2.1.1.80), encoded by MetaCyc_GJ2R_750_MONOMER.
- methanol + peptidyl-glutamate ⇌ a protein-L-glutamate--O5-methyl-ester + H2O in the intracellular. MNXR62022_i (EC 3.1.1.61), encoded by MetaCyc_GJ2R_746_MONOMER.
- precorrin-7: C44H52N4O14 + S-adenosyl-L-methionine ⇌ precorrin-8X(7-) + S-adenosyl-L-homocysteine + 2 H(+) in the intracellular. RXN-13826, encoded by MetaCyc_GJ2R_380_MONOMER or MetaCyc_GJ2R_375_MONOMER.
- precorrin-6B + S-adenosyl-L-methionine ⇌ precorrin-7: C44H52N4O14 + S-adenosyl-L-homocysteine + CO(2) + 3 H(+) in the intracellular. RXN-13824, encoded by MetaCyc_GJ2R_380_MONOMER or MetaCyc_GJ2R_375_MONOMER.
- H(+) + 2 S-adenosyl-L-homocysteine + precorrin-2(7-) ⇌ 2 S-adenosyl-L-methionine + uroporphyrinogen III(8-) in the intracellular. MNXR5286_i (EC 2.1.1.107), encoded by MetaCyc_GJ2R_1386_MONOMER or MetaCyc_GJ2R_802_MONOMER.
- 2 H(+) + 2-Methyl-4-amino-5-hydroxymethylpyrimidine diphosphate + (R,Z)- 2-(2-carboxy-4-methylthiazol-5(2H)-ylidene)ethyl phosphate ⇌ diphosphate(3-) + CO(2) + thiamine(1+) monophosphate(2-) in the intracellular. MNXR62641_i (EC 2.5.1.3), encoded by MetaCyc_GJ2R_457_MONOMER.
- H(+) + a pimelyl-[acp] + L-alanine zwitterion ⇌ 8-amino-7-oxononanoic acid zwitterion + CO(2) + holo-[acyl-carrier protein] in the intracellular. MNXR37414_i (EC 2.3.1.47), encoded by MetaCyc_GJ2R_2_MONOMER.
- CO(2) + a 3-oxo-myristoyl-[acp] + holo-[acyl-carrier protein] ⇌ a dodecanoyl-[acp] + a malonyl-[acp] in the intracellular. MNXR37884_i (EC 2.3.1.41), encoded by MetaCyc_GJ2R_1055_MONOMER.
- a palmitoyl-[acp] + a malonyl-[acp] ⇌ a 3-oxo-stearoyl-[acp] + CO(2) + holo-[acyl-carrier protein] in the intracellular. RXN3O-1803, encoded by MetaCyc_GJ2R_1055_MONOMER.
- H(+) + a 3-oxo-stearoyl-[acp] + NADPH ⇌ a (R)-3-hydroxystearoyl-[acp] + NADP(+) in the intracellular. MNXR23932_i (EC 1.1.1.100), encoded by MetaCyc_GJ2R_1055_MONOMER.
- a trans-octadec-2-enoyl-[acp] + H2O ⇌ a (R)-3-hydroxystearoyl-[acp] in the intracellular. MNXR23933_i (EC 4.2.1.59), no gene assigned.
- H(+) + a 3-oxo-glutaryl-[acp] methyl ester + NADPH ⇌ a 3R-hydroxyglutaryl-[acp] methyl ester + NADP(+) in the intracellular. MNXR21506_i (EC 1.1.1.100), no gene assigned.
- H(+) + a 3-oxo-pimelyl-[acp] methyl ester + NADPH ⇌ a 3R-hydroxypimelyl-[acp] methyl ester + NADP(+) in the intracellular. MNXR21510_i (EC 1.1.1.100), no gene assigned.
- H(+) + NADPH + an acetoacetyl-[acp] ⇌ NADP(+) + a (R)-3-hydroxybutanoyl-[acp] in the intracellular. MNXR23861_i (EC 1.1.1.100), encoded by MetaCyc_GJ2R_1055_MONOMER.
- H2O + a crotonyl-[acp] ⇌ a (R)-3-hydroxybutanoyl-[acp] in the intracellular. MNXR20006_i (EC 4.2.1.59), encoded by MetaCyc_GJ2R_1055_MONOMER.
- a stearoyl-[acp] + NADP(+) ⇌ a trans-octadec-2-enoyl-[acp] + NADPH + H(+) in the intracellular. RXN3O-5293, encoded by MetaCyc_GJ2R_1055_MONOMER.
- H(+) + NADPH + a 3-oxo-hexanoyl-[acp] ⇌ an (R)-3-hydroxyhexanoyl-[acp] + NADP(+) in the intracellular. MNXR23864_i (EC 1.1.1.100), encoded by MetaCyc_GJ2R_1055_MONOMER.
- H2O + a trans hex-2-enoyl-[acp] ⇌ an (R)-3-hydroxyhexanoyl-[acp] in the intracellular. MNXR23865_i (EC 4.2.1.59), no gene assigned.
- H(+) + NADPH + a trans tetradec-2-enoyl-[acp] ⇌ NADP(+) + a myristoyl-[acp] in the intracellular. MNXR23880_i (EC 1.3.1.39), encoded by MetaCyc_GJ2R_1055_MONOMER.
- H(+) + a myristoyl-[acp] + malonyl-CoA ⇌ CoA + CO(2) + a 3-oxo-palmitoyl-[acp] in the intracellular. MNXR63797_i (EC 2.3.1.41), encoded by MetaCyc_GJ2R_1055_MONOMER.
- H(+) + NADPH + a 3-oxo-palmitoyl-[acp] ⇌ an (R)-3-hydroxypalmitoyl-[acp] + NADP(+) in the intracellular. MNXR23882_i (EC 1.1.1.100), no gene assigned.
- H2O + a trans hexadecenoyl-[acp] ⇌ an (R)-3-hydroxypalmitoyl-[acp] in the intracellular. MNXR20008_i (EC 4.2.1.59), no gene assigned.
- H(+) + NADPH + a trans hexadecenoyl-[acp] ⇌ a palmitoyl-[acp] + NADP(+) in the intracellular. MNXR23883_i (EC 1.3.1.39), encoded by MetaCyc_GJ2R_1055_MONOMER.
- H(+) + NADPH + a 3-oxo-docosapentaenoyl [acp] ⇌ NADP(+) + 3R-hydroxy-docosapentaenoyl [acp] in the intracellular. MNXR62742_i (EC 1.1.1.100), encoded by MetaCyc_GJ2R_1055_MONOMER.
- H(+) + a trans-2-enoyl-[acyl-carrier protein] + NADPH ⇌ NADP(+) + a 2,3,4-saturated fatty acyl-[acp] in the intracellular. MNXR20331_i (EC 1.3.1.10), encoded by MetaCyc_GJ2R_1055_MONOMER.
- CO(2) + a 3-oxoacyl-[acp] + holo-[acyl-carrier protein] ⇌ a 2,3,4-saturated fatty acyl-[acp] + a malonyl-[acp] in the intracellular. MNXR36837_i (EC 2.3.1.41), encoded by MetaCyc_GJ2R_1055_MONOMER.
- CO(2) + an acetoacetyl-[acp] + holo-[acyl-carrier protein] ⇌ acetyl-[acyl-carrier protein] + a malonyl-[acp] in the intracellular. MNXR47463_i (EC 2.3.1.41), encoded by MetaCyc_GJ2R_1055_MONOMER.
- H(+) + holo-[acyl-carrier protein] + malonyl-CoA ⇌ CoA + a malonyl-[acp] in the intracellular. MNXR62017_i (EC 2.3.1.39), encoded by MetaCyc_GJ2R_1055_MONOMER.
- CO(2) + a 3-oxo-palmitoyl-[acp] + holo-[acyl-carrier protein] ⇌ a myristoyl-[acp] + a malonyl-[acp] in the intracellular. MNXR37885_i (EC 2.3.1.41), no gene assigned.
- CO(2) + a 3-oxo-dodecanoyl-[acp] + holo-[acyl-carrier protein] ⇌ a decanoyl-[acp] + a malonyl-[acp] in the intracellular. MNXR37883_i (EC 2.3.1.41), no gene assigned.
- H(+) + a decanoyl-[acp] + malonyl-CoA ⇌ CoA + CO(2) + a 3-oxo-dodecanoyl-[acp] in the intracellular. MNXR63795_i (EC 2.3.1.41), encoded by MetaCyc_GJ2R_1055_MONOMER.
- H(+) + NADPH + a 3-oxo-dodecanoyl-[acp] ⇌ a (R)-3-hydroxydodecanoyl-[acp] + NADP(+) in the intracellular. MNXR23874_i (EC 1.1.1.100), no gene assigned.
- H2O + a trans dodec-2-enoyl-[acp] ⇌ a (R)-3-hydroxydodecanoyl-[acp] in the intracellular. MNXR23875_i (EC 4.2.1.59), no gene assigned.
- H(+) + NADPH + a 3-oxoacyl-[acp] ⇌ NADP(+) + a (3R)-3-hydroxyacyl-[acyl-carrier protein] in the intracellular. MNXR19616_i (EC 1.1.1.100), encoded by MetaCyc_GJ2R_1055_MONOMER.
- H2O + a trans-2-enoyl-[acyl-carrier protein] ⇌ a (3R)-3-hydroxyacyl-[acyl-carrier protein] in the intracellular. MNXR19611_i (EC 4.2.1.59), encoded by MetaCyc_GJ2R_1055_MONOMER.
- H(+) + NADPH + a trans dodec-2-enoyl-[acp] ⇌ NADP(+) + a dodecanoyl-[acp] in the intracellular. MNXR23876_i (EC 1.3.1.39), no gene assigned.
- H(+) + a dodecanoyl-[acp] + malonyl-CoA ⇌ CoA + CO(2) + a 3-oxo-myristoyl-[acp] in the intracellular. MNXR63796_i (EC 2.3.1.41), encoded by MetaCyc_GJ2R_1055_MONOMER.
- H(+) + NADPH + a 3-oxo-myristoyl-[acp] ⇌ NADP(+) + an (3R)-3-hydroxymyristoyl-[acp] in the intracellular. MNXR23878_i (EC 1.1.1.100), no gene assigned.
- H2O + a trans tetradec-2-enoyl-[acp] ⇌ an (3R)-3-hydroxymyristoyl-[acp] in the intracellular. MNXR23879_i (EC 4.2.1.59), encoded by MetaCyc_GJ2R_1055_MONOMER.
- H(+) + NADPH + a trans hex-2-enoyl-[acp] ⇌ NADP(+) + a hexanoyl-[acp] in the intracellular. MNXR23866_i (EC 1.3.1.39), no gene assigned.
- H(+) + a hexanoyl-[acp] + malonyl-CoA ⇌ CoA + CO(2) + a 3-oxo-octanoyl-[acp] in the intracellular. MNXR63793_i (EC 2.3.1.41), encoded by MetaCyc_GJ2R_1055_MONOMER.
- H(+) + NADPH + a 3-oxo-octanoyl-[acp] ⇌ a (R)-3-hydroxyoctanoyl-[acp] + NADP(+) in the intracellular. MNXR23868_i (EC 1.1.1.100), no gene assigned.
- H2O + a trans oct-2-enoyl-[acp] ⇌ a (R)-3-hydroxyoctanoyl-[acp] in the intracellular. MNXR20007_i (EC 4.2.1.59), no gene assigned.
- H(+) + NADPH + a trans oct-2-enoyl-[acp] ⇌ NADP(+) + an octanoyl-[acp] in the intracellular. MNXR23869_i (EC 1.3.1.39), no gene assigned.
- H(+) + an octanoyl-[acp] + malonyl-CoA ⇌ CoA + CO(2) + a 3-oxo-decanoyl-[acp] in the intracellular. MNXR63794_i (EC 2.3.1.41), encoded by MetaCyc_GJ2R_1055_MONOMER.
- H(+) + NADPH + a 3-oxo-decanoyl-[acp] ⇌ NADP(+) + an (R)-3-hydroxydecanoyl-[acp] in the intracellular. MNXR23871_i (EC 1.1.1.100), no gene assigned.
- H2O + a trans-Δ2-decenoyl-[acp] ⇌ an (R)-3-hydroxydecanoyl-[acp] in the intracellular. MNXR20342_i (EC 4.2.1.59), encoded by MetaCyc_GJ2R_1055_MONOMER.
- H(+) + NADPH + a trans-Δ2-decenoyl-[acp] ⇌ NADP(+) + a decanoyl-[acp] in the intracellular. MNXR23872_i (EC 1.3.1.39), no gene assigned.
- H(+) + NADPH + a crotonyl-[acp] ⇌ NADP(+) + a butyryl-[acp] in the intracellular. MNXR23862_i (EC 1.3.1.39), encoded by MetaCyc_GJ2R_1055_MONOMER.
- H(+) + a butyryl-[acp] + malonyl-CoA ⇌ CoA + CO(2) + a 3-oxo-hexanoyl-[acp] in the intracellular. MNXR63792_i (EC 2.3.1.41), encoded by MetaCyc_GJ2R_1055_MONOMER.
- H(+) + pyruvate + a [pyruvate dehydrogenase E2 protein] N6-lipoyl-L-lysine ⇌ CO(2) + a [pyruvate dehydrogenase E2 protein] N6-S-acetyldihydrolipoyl-L-lysine in the intracellular. MNXR24112_i (EC 1.2.4.1), no gene assigned.
- Thiamine diphosphate + a [pyruvate dehydrogenase E2 protein] N6-S-acetyldihydrolipoyl-L-lysine ⇌ a [pyruvate dehydrogenase E2 protein] N6-lipoyl-L-lysine + 2-Hydroxyethyl-ThPP in the intracellular. MNXR62612_i, no gene assigned.
- H(+) + NADH(2-) + a [pyruvate dehydrogenase E2 protein] N6-lipoyl-L-lysine ⇌ a [pyruvate dehydrogenase E2 protein] N6-dihydrolipoyl-L-lysine + NAD(+) in the intracellular. MNXR24110_i (EC 1.8.1.4), no gene assigned.
- CoA + a [pyruvate dehydrogenase E2 protein] N6-S-acetyldihydrolipoyl-L-lysine ⇌ a [pyruvate dehydrogenase E2 protein] N6-dihydrolipoyl-L-lysine + acetyl-CoA(4-) in the intracellular. MNXR24111_i (EC 2.3.1.12), no gene assigned.
- CoA + β-ketovaleryl-CoA ⇌ acetyl-CoA(4-) + propanoyl-CoA in the intracellular. MNXR62625_i (EC 2.3.1.9), encoded by MetaCyc_GJ2R_389_MONOMER.
- CoA + 2-methylacetoacetyl-CoA(4-) ⇌ acetyl-CoA(4-) + propanoyl-CoA in the intracellular. MNXR62028_i (EC 2.3.1.9), encoded by MetaCyc_GJ2R_389_MONOMER.
- H2O + propanoyl-CoA ⇌ H(+) + CoA + propionate in the intracellular. MNXR63420_i (EC 3.1.2.18), no gene assigned.
- CO(2) + reduced ferredoxin + propanoyl-CoA ⇌ CoA + 2-oxobutanoate + oxidized ferredoxin in the intracellular. MNXR61479_i (EC 1.2.7.2), encoded by MetaCyc_GJ2R_1389_MONOMER.
- CO(2) + 2 reduced ferredoxin + succinyl-CoA ⇌ CoA + 2 oxidized ferredoxin + 2-oxoglutarate in the intracellular. MNXR61480_i (EC 1.2.7.3), encoded by MetaCyc_GJ2R_285_MONOMER or MetaCyc_GJ2R_286_MONOMER or MetaCyc_GJ2R_1716_MONOMER or MetaCyc_GJ2R_1760_MONOMER.
- CO(2) + reduced ferredoxin + indol-3-ylacetyl-CoA(4-) ⇌ CoA + oxidized ferredoxin + 3-(indol-3-yl)pyruvate in the intracellular. 3-(indol-3-yl)pyruvate:ferredoxin oxidoreductase (decarboxylating,CoA-indole-acetylating) (EC 1.2.7.8), encoded by MetaCyc_GJ2R_875_MONOMER or MetaCyc_GJ2R_1379_MONOMER. KEGG R07161.
- H(+) + CO(2) + reduced ferredoxin ⇌ oxidized ferredoxin + H2O + carbon monoxide in the intracellular. MNXR57132_i (EC 1.2.7.4), encoded by MetaCyc_GJ2R_813_MONOMER or MetaCyc_GJ2R_814_MONOMER or MetaCyc_GJ2R_816_MONOMER or MetaCyc_GJ2R_817_MONOMER.
- CoA + acetoacetyl-CoA ⇌ 2 acetyl-CoA(4-) in the intracellular. MNXR61851_i (EC 2.3.1.9), encoded by MetaCyc_GJ2R_389_MONOMER.
- 5 H(+) + NADH(2-) + L-glutamine residue ⇌ 4 H(+) + an ubiquinol + NAD(+) in the intracellular. MNXR62045_i (EC 1.6.5.3), encoded by MetaCyc_GJ2R_122_MONOMER or MetaCyc_GJ2R_1752_MONOMER or MetaCyc_GJ2R_1834_MONOMER or MetaCyc_GJ2R_121_MONOMER or MetaCyc_GJ2R_1828_MONOMER.